Cardiolipin Biosynthesis CL(10:0/14:1(11Z)/22:1(9Z)/26:0) (SMP0003694, PW004492)

Organism: Saccharomyces cerevisiae
Category: Metabolite Pathway / Metabolic

Reactions and transport
1. Hydrogen Ion + Glycerone phosphate + NADPH => NADP + Glycerol 3-phosphate
2. (2E)-Hexadecenoyl-CoA + Glycerol 3-phosphate => Coenzyme A + 1-palmitoylglycerol 3-phosphate; catalysed by Glycerol-3-phosphate O-acyltransferase (GPT2, SCT1)
3. Palmityl-CoA + 1-palmitoylglycerol 3-phosphate => Coenzyme A + PA(10:0/14:1(11Z)); catalysed by oleoyl-CoA: lysophosphatidate acyltransferase (LOA1, ALE1, TGL4, SLC1, TGL5)
4. Transport: PA(10:0/14:1(11Z)) [Endoplasmic Reticulum] => PA(10:0/14:1(11Z)) [Mitochondrial Outer Membrane]; transporter: ERMES COMPLEX (MMM1, MDM12, MDM10, MDM34)
5. Transport: PA(10:0/14:1(11Z)) [Mitochondrial Outer Membrane] => PA(10:0/14:1(11Z)) [Inner Membrane]; transporter: Ups1/Mdm35p heterodimer (UPS1, MDM35)
6. Cytidine triphosphate + Hydrogen Ion + PA(10:0/14:1(11Z)) => CDP-DG(10:0/14:1(11Z)) + Pyrophosphate; catalysed by Phosphatidate cytidylyltransferase (CDS1, TAM41); EC 2.7.7.41
7. CDP-DG(10:0/14:1(11Z)) + Glycerol 3-phosphate => Cytidine monophosphate + PGP(16:0/16:0) + Hydrogen Ion; catalysed by CDP-diacylglycerol--glycerol-3-phosphate 3-phosphatidyltransferase (PGS1); EC 2.7.8.5
8. Water + PGP(16:0/16:0) => PG(16:0/16:0) + Phosphate; catalysed by Phosphatidylglycerophosphatase GEP4, mitochondrial (GEP4); EC 3.1.3.27
9. PG(16:0/16:0) + CDP-DG(22:1(9Z)/26:0) => Cytidine monophosphate + Hydrogen Ion + CL(10:0/14:1(11Z)/22:1(9Z)/26:0); catalysed by Cardiolipin synthase (CMP-forming) (CRD1); EC 2.7.8.41
10. CL(10:0/14:1(11Z)/22:1(9Z)/26:0) => CL(10:0/14:1(11Z)/22:1(9Z)/26:0) (the change is not specified)
11. CL(10:0/14:1(11Z)/22:1(9Z)/26:0) => 1-MLCL(0:0/16:0/16:0/16:0); catalysed by lipase Cldp1 (CENPK1137D_3078)
12. 1-MLCL(0:0/16:0/16:0/16:0) => 2-MLCL(16:0/16:0/16:0/0:0)
13. 2-MLCL(16:0/16:0/16:0/0:0) => 2-MLCL(16:0/16:0/16:0/0:0) (the change is not specified)
14. 2-MLCL(16:0/16:0/16:0/0:0) => CL(10:0/14:1(11Z)/22:1(9Z)/26:0); catalysed by transacylase Taz1p (CENPK1137D_1833)

Proteins
Glycerol-3-phosphate O-acyltransferase 2 (GPT2, P36148); Glycerol-3-phosphate O-acyltransferase 1 (SCT1, P32784); acyl-CoA:lyso-phospholipid acyltransferase (ALE1, Q08548); Probable 1-acyl-sn-glycerol-3-phosphate acyltransferase (SLC1, P33333); Lipase 4 (TGL4, P36165); Lysophosphatidic acid:oleoyl-CoA acyltransferase 1 (LOA1, Q06508); Lipase 5 (TGL5, Q12043); CDP-diacylglycerol--glycerol-3-phosphate 3-phosphatidyltransferase (PGS1, P25578); Phosphatidate cytidylyltransferase, mitochondrial (TAM41, P53230); Phosphatidylglycerophosphatase GEP4, mitochondrial (GEP4, P38812); Protein UPS1, mitochondrial (UPS1, Q05776); Mitochondrial distribution and morphology protein 34 (MDM34, P53083); Phosphatidate cytidylyltransferase (CDS1, P38221); Mitochondrial distribution and morphology protein 35 (MDM35, O60200); Maintenance of mitochondrial morphology protein 1 (MMM1, P41800); Mitochondrial distribution and morphology protein 10 (MDM10, P18409); Mitochondrial distribution and morphology protein 12 (MDM12, Q92328); Cardiolipin synthase (CMP-forming) (CRD1, Q07560); lipase Cldp1 (CENPK1137D_3078, N1P9W4); transacylase Taz1p (CENPK1137D_1833, N1NWI7)

Metabolites
(2E)-Hexadecenoyl-CoA; 1-MLCL(0:0/16:0/16:0/16:0); 1-palmitoylglycerol 3-phosphate; 2-MLCL(16:0/16:0/16:0/0:0); CDP-DG(10:0/14:1(11Z)); CDP-DG(22:1(9Z)/26:0); CL(10:0/14:1(11Z)/22:1(9Z)/26:0); Coenzyme A; Cytidine monophosphate; Cytidine triphosphate; Glycerol 3-phosphate; Glycerone phosphate; Hydrogen Ion; NADP; NADPH; PA(10:0/14:1(11Z)); PG(16:0/16:0); PGP(16:0/16:0); Palmityl-CoA; Phosphate; Pyrophosphate; Water

Description
The biosynthesis of cardiolipin (CL) begins in the endoplasmic reticulum. Glycerone phosphate interacts with an NADPH resulting in the release of NADP and glycerol 3-phosphate. Glycerol 3-phosphate reacts with glycerol-3-phosphate O-acyltransferase resulting in the release of 1-acyl-sn-glycerol 3-phosphate (lysophosphatidic acid or LysoPA). The resulting compound reacts with an acyl-CoA via lysophosphatidate acyltransferase, resulting in the release of a phosphatidic acid (PA or 1,2-diacyl-sn-glycerol 3-phosphate). Phosphatidic acid is transported to the mitochondrial outer membrane. Once in, it gets transported into the mitochondrial inner membrane. The phosphatidic acid reacts with cytidine triphosphate through a phosphatidate cytidyltransferase resulting in the release of a CDP-diacylglycerol (CDP-DG). The resulting compound reacts with a glycerol 3-phosphate through a CDP-diacylglycerol-glycerol-3-phosphate 3-phosphatidyltransferase resulting in the release of cytidine monophosphate and phosphatidylglycerophosphate (PGP). PGP reacts with phosphatidylglycerophosphatase GEP4 resulting in the release of phosphatidylglycerol (PG). PG reacts with a CDP-DG through a cardiolipin synthase resulting in the release of CL and cytidine monophosphate. Cardiolipin remodelling begins with the removal of an acyl chain to form 1-monolysocardiolipin (1-MLCL) via the lipase Cld1p. This is followed by the enzyme Taz1p transferring an acyl chain from a phospholipid (e.g. phosphatidylcholine) to reform cardiolipin.

References
PMID 8196651, PMID 7961476, PMID 15210723, PMID 7476212, PMID 8789261, PMID 9169874, PMID 11544256, PMID 8196765, PMID 24374639, PMID 7608137, PMID 1332308, PMID 8972579, PMID 8203164